Pathway: Toluene degradation - Erwinia amylovora CFBP1430
KEGG pathway eam00623
Organism: Erwinia amylovora CFBP1430 (Prokaryotes > Bacteria > Enterobacteria > Erwinia)
Derived from the reference map by orthology, which does not show that the pathway is active here.
Class: Metabolism > Xenobiotics biodegradation and metabolism

Reactions:
- 3-Chloro-2-methyldienelactone => 3-Chloro-2-methylmaleylacetate. 3-Chloro-2-methyldienelactone + H2O <=> 3-Chloro-2-methylmaleylacetate (R09220, EC 3.1.1.45). Catalysed by carboxymethylenebutenolidase: dlhH (EAMY_0209).
- 2-Chloro-5-methyl-cis-dienelactone => 2-Chloro-5-methylmaleylacetate. 2-Chloro-5-methyl-cis-dienelactone + H2O <=> 2-Chloro-5-methylmaleylacetate (R09222, EC 3.1.1.45). Catalysed by carboxymethylenebutenolidase: dlhH.
